One subsystem of L_lactis_3A (DriesClose/Validation-PaRMMoSaHN), a genome-scale metabolic model of an organism or community that the file does not name: 3 reactions and 2 genes.

1. Glycolate:NAD+ oxidoreductase, EC 1.1.1.29
   NAD + Glycolate => H+ + Glyoxalate + NADH  (cytosol)
   Genes: EABAIN_02910
   KEGG R00717; MetaNetX MNXR100331

2. D-Glycerate:NAD+ 2-oxidoreductase, EC 1.1.1.29
   NAD + Glycerate <=> H+ + NADH + Hydroxypyruvate  (cytosol)
   Genes: EABAIN_02910
   KEGG R01388; MetaNetX MNXR100325

3. L-Arabinonate hydro-lyase, EC 4.2.1.25
   L-Arabinonate => H2O + 2-Dehydro-3-deoxy-L-pentonate  (cytosol)
   Genes: EABAIN_06470
   KEGG R02522; MetaNetX MNXR107563

Subsystem: L-arabinose degradation IV